A KEGG organism pathway
Organism: Pseudomonas aeruginosa PAO581 (Prokaryotes > Bacteria > other Gammaproteobacteria > Pseudomonas)
The steps and any description are KEGG's general ones. This genome's genes are matched to them by orthology.

[Genes]
- M801_746: zonular occludens toxin family protein [K10954]

Name of this pathway: Vibrio cholerae infection - Pseudomonas aeruginosa PAO581
KEGG pathway paeo05110
Class: Human Diseases > Infectious disease: bacterial

Cholera toxin (CTX) is one of the main virulence factors of Vibrio cholerae. Once secreted, CTX B-chain (CTXB) binds to ganglioside GM1 on the surface of the host's cells. After binding takes place, the entire CTX complex is carried from plasma membrane (PM) to endoplasmic reticulum (ER). In the ER, the A-chain (CTXA) is recognized by protein disulfide isomerase (PDI), unfolded, and delivered to the membrane where the membrane-associated ER-oxidase, Ero1, oxidizes PDI to release the CTXA into the protein-conducting channel, Sec61. CTXA is then retro-translocated to the cytosol and induces water and electrolyte secretion by increasing cAMP levels via adenylate cyclase (AC) to exert toxicity. Other than CTX, Vibrio cholerae generates several toxins that are perilous to eukaryotic cells. Zonula occludens toxin (ZOT) causes tight junction disruption through protein kinase C-dependent actin polymerization. RTX toxin (RtxA) causes actin depolymerization by covalently cross-linking actin monomers into dimers, trimers, and higher multimers. Vibrio cholerae cytolysin (VCC) is an important pore-forming toxin. The assembly of VCC anion channels in cells cause vacuolization and lysis.
